Cardiolipin Biosynthesis CL(i-15:0/17:0/20:0/i-24:0) (SMP0237668)

Organism: Homo sapiens
Category: Metabolite Pathway / Metabolic

Summary
Cardiolipin (CL) is an important component of the inner mitochondrial membrane where it constitutes about 20% of the total lipid composition. It is essential for the optimal function of numerous enzymes that are involved in mitochondrial energy metabolism (Wikipedia). Cardiolipin biosynthesis occurs mainly in the mitochondria, but there also exists an alternative synthesis route for CDP-diacylglycerol that takes place in the endoplasmic reticulum. This second route may supplement this pathway. All membrane-localized enzymes are coloured dark green in the image. First, dihydroxyacetone phosphate (or glycerone phosphate) from glycolysis is used by the cytosolic enzyme glycerol-3-phosphate dehydrogenase [NAD(+)] to synthesize sn-glycerol 3-phosphate. Second, the mitochondrial outer membrane enzyme glycerol-3-phosphate acyltransferase esterifies an acyl-group to the sn-1 position of sn-glycerol 3-phosphate to form 1-acyl-sn-glycerol 3-phosphate (lysophosphatidic acid or LPA). Third, the enzyme 1-acyl-sn-glycerol-3-phosphate acyltransferase converts LPA into phosphatidic acid (PA or 1,2-diacyl-sn-glycerol 3-phosphate) by esterifying an acyl-group to the sn-2 position of the glycerol backbone. PA is then transferred to the inner mitochondrial membrane to continue cardiolipin synthesis. Fourth, magnesium-dependent phosphatidate cytidylyltransferase catalyzes the conversion of PA into CDP-diacylglycerol. Fifth, CDP-diacylglycerol--glycerol-3-phosphate 3-phosphatidyltransferase synthesizes phosphatidylglycerophosphate (PGP). Sixth, phosphatidylglycerophosphatase and protein-tyrosine phosphatase dephosphorylates PGP to form phosphatidylglycerol (PG). Last, cardiolipin synthase catalyzes the synthesis of cardiolipin by transferring a phosphatidyl group from a second CDP-diacylglycerol to PG. It requires a divalent metal cation cofactor.

Reactions among these elements
1. Dihydroxyacetone phosphate + NADH => Glycerol 3-phosphate + NAD; enzyme: Glycerol-3-phosphate dehydrogenase [NAD(+)], cytoplasmic (GPD1)
2. Isopentadecanoyl-CoA + Glycerol 3-phosphate => Coenzyme A + LysoPA(i-15:0/0:0); enzyme: Glycerol-3-phosphate acyltransferase

Proteins
Glycerol-3-phosphate dehydrogenase [NAD(+)], cytoplasmic (GPD1, P21695); 1-Acyl-sn-glycerol-3-phosphate acyltransferase epsilon (AGPAT5, Q9NUQ2); Phosphatidate cytidylyltransferase 2 (CDS2, O95674); CDP-diacylglycerol--glycerol-3-phosphate 3-phosphatidyltransferase, mitochondrial (PGS1, Q32NB8); Phosphatidylglycerophosphatase and protein-tyrosine phosphatase 1 (PTPMT1, Q8WUK0); Cardiolipin synthase (CRLS1, Q9UJA2); Glycerol-3-phosphate acyltransferase

Genes in the diagram
GPAM

Metabolites
Coenzyme A; Cytidine monophosphate; Cytidine triphosphate; Dihydroxyacetone phosphate; Glycerol 3-phosphate; Heptadecanoyl-CoA; Hydrogen Ion; Isopentadecanoyl-CoA; LysoPA(i-15:0/0:0); NAD; NADH; PG(16:0/16:0); Phosphate; Pyrophosphate; Water

References
PMID 16678169, PMID 21173190, PMID 22409430, PMID 18238778, PMID 24549054, PMID 7772607, PMID 14702039, PMID 17974005